One subsystem of Tepidimicrobiaceae_MAG_05_testmultiplegenomes (TheMEMOLab/SalmonMicrobialGenomeAtlas_SMGA), a genome-scale metabolic model of an organism or community that the file does not name: 54 reactions and 10 genes.

reaction | equation | compartment | EC | gene rule | PMID
1-tetradecanoyl-sn-glycerol 3-phosphate O-acyltransferase (n-C14:0) | 1-tetradecanoyl-sn-glycerol 3-phosphate + Myristoyl-ACP (n-C14:0ACP) -> acyl carrier protein + 1,2-ditetradecanoyl-sn-glycerol 3-phosphate | cytosol | 2.3.1.51 | Tepidimicrobiaceae_MAG_05__testmultiplegenomes.RAST.CDS.278 | -
hexadecanoyl-ACP[acyl-carrier-protein] transferase | CoA + Palmitoyl-ACP (n-C16:0ACP) <-> acyl carrier protein + Palmitoyl-CoA (n-C16:0CoA) | cytosol | - | Tepidimicrobiaceae_MAG_05__testmultiplegenomes.RAST.CDS.650 | -
stearyl-ACP[acyl-carrier-protein] transferase | CoA + Octadecanoyl-ACP (n-C18:0ACP) <-> acyl carrier protein + Stearoyl-CoA (n-C18:0CoA) | cytosol | - | Tepidimicrobiaceae_MAG_05__testmultiplegenomes.RAST.CDS.650 | -
tetradecanoyl-ACP[acyl-carrier-protein] transferase | CoA + Myristoyl-ACP (n-C14:0ACP) <-> acyl carrier protein + Tetradecanoyl-CoA (n-C14:0CoA) | cytosol | - | Tepidimicrobiaceae_MAG_05__testmultiplegenomes.RAST.CDS.650 | -
CDP-diacylglycerol synthetase (n-C14:0) | CTP + H+ + 1,2-ditetradecanoyl-sn-glycerol 3-phosphate -> CDP-1,2-ditetradecanoylglycerol + Diphosphate | cytosol | 2.7.7.41 | Tepidimicrobiaceae_MAG_05__testmultiplegenomes.RAST.CDS.490 | -
Phosphatidylglycerol synthase (n-C14:0) | CDP-1,2-ditetradecanoylglycerol + Glycerol 3-phosphate -> CMP + H+ + Phosphatidylglycerophosphate (ditetradecanoyl, n-C14:0) | cytosol | - | Tepidimicrobiaceae_MAG_05__testmultiplegenomes.RAST.CDS.2054 or Tepidimicrobiaceae_MAG_05__testmultiplegenomes.RAST.CDS.251 | -
1-octadec-7-enoyl-sn-glycerol 3-phosphate O-acyltransferase (n-C18:1) | 1-octadec-11-enoyl-sn-glycerol 3-phosphate + cis-octadec-11-enoyl-[acyl-carrier protein] (n-C18:1) -> acyl carrier protein + 1,2-dioctadec-11-enoyl-sn-glycerol 3-phosphate | cytosol | 2.3.1.51 | Tepidimicrobiaceae_MAG_05__testmultiplegenomes.RAST.CDS.278 | -
CDP-diacylglycerol synthetase (n-C18:1) | CTP + H+ + 1,2-dioctadec-11-enoyl-sn-glycerol 3-phosphate -> CDP-1,2-dioctadec-11-enoylglycerol + Diphosphate | cytosol | 2.7.7.41 | Tepidimicrobiaceae_MAG_05__testmultiplegenomes.RAST.CDS.490 | -
Phosphatidylglycerol synthase (n-C18:1) | CDP-1,2-dioctadec-11-enoylglycerol + Glycerol 3-phosphate -> CMP + H+ + Phosphatidylglycerophosphate (dioctadec-11-enoyl, n-C18:1) | cytosol | 2.7.8.5 | Tepidimicrobiaceae_MAG_05__testmultiplegenomes.RAST.CDS.251 or Tepidimicrobiaceae_MAG_05__testmultiplegenomes.RAST.CDS.2054 | -
diacylglycerol kinase (n-C12:0) | 1,2-Diacyl-sn-glycerol (didodecanoyl, n-C12:0) + ATP -> ADP + H+ + 1,2-didodecanoyl-sn-glycerol 3-phosphate | cytosol | - | Tepidimicrobiaceae_MAG_05__testmultiplegenomes.RAST.CDS.401 | -
CDP-diacylglycerol synthetase (n-C12:0) | CTP + H+ + 1,2-didodecanoyl-sn-glycerol 3-phosphate -> CDP-1,2-didodecanoylglycerol + Diphosphate | cytosol | 2.7.7.41 | Tepidimicrobiaceae_MAG_05__testmultiplegenomes.RAST.CDS.490 | -
Phosphatidylglycerol synthase (n-C12:0) | CDP-1,2-didodecanoylglycerol + Glycerol 3-phosphate -> CMP + H+ + Phosphatidylglycerophosphate (didodecanoyl, n-C12:0) | cytosol | 2.7.8.5 | Tepidimicrobiaceae_MAG_05__testmultiplegenomes.RAST.CDS.251 or Tepidimicrobiaceae_MAG_05__testmultiplegenomes.RAST.CDS.2054 | -
diacylglycerol kinase (n-C14:0) | 1,2-Diacyl-sn-glycerol (ditetradecanoyl, n-C14:0) + ATP -> ADP + H+ + 1,2-ditetradecanoyl-sn-glycerol 3-phosphate | cytosol | - | Tepidimicrobiaceae_MAG_05__testmultiplegenomes.RAST.CDS.401 | -
diacylglycerol kinase (n-C14:1) | 1,2-Diacyl-sn-glycerol (ditetradec-7-enoyl, n-C14:1) + ATP -> ADP + H+ + 1,2-ditetradec-7-enoyl-sn-glycerol 3-phosphate | cytosol | - | Tepidimicrobiaceae_MAG_05__testmultiplegenomes.RAST.CDS.401 | -
CDP-diacylglycerol synthetase (n-C14:1) | CTP + H+ + 1,2-ditetradec-7-enoyl-sn-glycerol 3-phosphate -> CDP-1,2-ditetradec-7-enoylglycerol + Diphosphate | cytosol | 2.7.7.41 | Tepidimicrobiaceae_MAG_05__testmultiplegenomes.RAST.CDS.490 | -
Phosphatidylglycerol synthase (n-C14:1) | CDP-1,2-ditetradec-7-enoylglycerol + Glycerol 3-phosphate -> CMP + H+ + Phosphatidylglycerophosphate (ditetradec-7-enoyl, n-C14:1) | cytosol | - | Tepidimicrobiaceae_MAG_05__testmultiplegenomes.RAST.CDS.2054 or Tepidimicrobiaceae_MAG_05__testmultiplegenomes.RAST.CDS.251 | -
diacylglycerol kinase (n-C16:0) | 1,2-Diacyl-sn-glycerol (dihexadecanoyl, n-C16:0) + ATP -> ADP + H+ + 1,2-dihexadecanoyl-sn-glycerol 3-phosphate | cytosol | 2.7.1.107 | Tepidimicrobiaceae_MAG_05__testmultiplegenomes.RAST.CDS.401 | -
CDP-diacylglycerol synthetase (n-C16:0) | CTP + H+ + 1,2-dihexadecanoyl-sn-glycerol 3-phosphate -> CDP-1,2-dihexadecanoylglycerol + Diphosphate | cytosol | 2.7.7.41 | Tepidimicrobiaceae_MAG_05__testmultiplegenomes.RAST.CDS.490 | -
Phosphatidylglycerol synthase (n-C16:0) | CDP-1,2-dihexadecanoylglycerol + Glycerol 3-phosphate -> CMP + H+ + Phosphatidylglycerophosphate (dihexadecanoyl, n-C16:0) | cytosol | 2.7.8.5 | Tepidimicrobiaceae_MAG_05__testmultiplegenomes.RAST.CDS.2054 or Tepidimicrobiaceae_MAG_05__testmultiplegenomes.RAST.CDS.251 | -
diacylglycerol kinase (n-C16:1) | 1,2-Diacyl-sn-glycerol (dihexadec-9-enoyl, n-C16:1) + ATP -> ADP + H+ + 1,2-dihexadec-9-enoyl-sn-glycerol 3-phosphate | cytosol | - | Tepidimicrobiaceae_MAG_05__testmultiplegenomes.RAST.CDS.401 | -
CDP-diacylglycerol synthetase (n-C16:1) | CTP + H+ + 1,2-dihexadec-9-enoyl-sn-glycerol 3-phosphate -> CDP-1,2-dihexadec-9-enoylglycerol + Diphosphate | cytosol | 2.7.7.41 | Tepidimicrobiaceae_MAG_05__testmultiplegenomes.RAST.CDS.490 | -
Phosphatidylglycerol synthase (n-C16:1) | CDP-1,2-dihexadec-9-enoylglycerol + Glycerol 3-phosphate -> CMP + H+ + Phosphatidylglycerophosphate (dihexadec-9-enoyl, n-C16:1) | cytosol | 2.7.8.5 | Tepidimicrobiaceae_MAG_05__testmultiplegenomes.RAST.CDS.2054 or Tepidimicrobiaceae_MAG_05__testmultiplegenomes.RAST.CDS.251 | -
diacylglycerol kinase (n-C18:0) | 1,2-Diacyl-sn-glycerol (dioctadecanoyl, n-C18:0) + ATP -> ADP + H+ + 1,2-dioctadecanoyl-sn-glycerol 3-phosphate | cytosol | - | Tepidimicrobiaceae_MAG_05__testmultiplegenomes.RAST.CDS.401 | -
cardiolipin hydrolase periplasm n C18 0 | H+ + 1,2-dioctadecanoyl-sn-glycerol 3-phosphate + Phosphatidylglycerol (dioctadecanoyl, n-C18:0) -> cardiolipin (tetraoctadecanoyl, n-C18:0) + H2O | cytosol | - | - | -
CDP-diacylglycerol synthetase (n-C18:0) | CTP + H+ + 1,2-dioctadecanoyl-sn-glycerol 3-phosphate -> CDP-1,2-dioctadecanoylglycerol + Diphosphate | cytosol | 2.7.7.41 | Tepidimicrobiaceae_MAG_05__testmultiplegenomes.RAST.CDS.490 | -
Phosphatidylglycerol synthase (n-C18:0) | CDP-1,2-dioctadecanoylglycerol + Glycerol 3-phosphate -> CMP + H+ + Phosphatidylglycerophosphate (dioctadecanoyl, n-C18:0) | cytosol | 2.7.8.5 | Tepidimicrobiaceae_MAG_05__testmultiplegenomes.RAST.CDS.2054 or Tepidimicrobiaceae_MAG_05__testmultiplegenomes.RAST.CDS.251 | -
phosphatidylglycerol phosphate phosphatase (n-C18:0) | H2O + Phosphatidylglycerophosphate (dioctadecanoyl, n-C18:0) -> Phosphatidylglycerol (dioctadecanoyl, n-C18:0) + phosphate | cytosol | 3.1.3.27 | - | -
Phosphatidylserine syntase (n-C18:0) | CDP-1,2-dioctadecanoylglycerol + L-serine -> CMP + H+ + phosphatidylserine (dioctadecanoyl, n-C18:0) | cytosol | 2.7.8.8 | - | -
Phosphatidylserine decarboxylase (n-C18:0) | H+ + phosphatidylserine (dioctadecanoyl, n-C18:0) -> CO2 + phosphatidylethanolamine (dioctadecanoyl, n-C18:0) | cytosol | 4.1.1.65 | - | -
diacylglycerol kinase (n-C18:1) | 1,2-Diacyl-sn-glycerol (dioctadec-11-enoyl, n-C18:1) + ATP -> ADP + H+ + 1,2-dioctadec-11-enoyl-sn-glycerol 3-phosphate | cytosol | - | Tepidimicrobiaceae_MAG_05__testmultiplegenomes.RAST.CDS.401 | -
glycerol-3-phosphate acyltransferase (C12:0) | Dodecanoyl-ACP (n-C12:0ACP) + Glycerol 3-phosphate -> 1-acyl-sn-glycerol 3-phosphate(2-) + acyl carrier protein | cytosol | 2.3.1.15 | Tepidimicrobiaceae_MAG_05__testmultiplegenomes.RAST.CDS.1497 or Tepidimicrobiaceae_MAG_05__testmultiplegenomes.RAST.CDS.652 | -
glycerol-3-phosphate acyltransferase (C14:1) | Glycerol 3-phosphate + cis-tetradec-7-enoyl-[acyl-carrier protein] (n-C14:1) -> 1-tetradec-7-enoyl-sn-glycerol 3-phosphate + acyl carrier protein | cytosol | 2.3.1.15 | Tepidimicrobiaceae_MAG_05__testmultiplegenomes.RAST.CDS.652 or Tepidimicrobiaceae_MAG_05__testmultiplegenomes.RAST.CDS.1497 | -
glycerol-3-phosphate acyltransferase (C16:0) | Glycerol 3-phosphate + Palmitoyl-ACP (n-C16:0ACP) -> 1-hexadecanoyl-sn-glycerol 3-phosphate + acyl carrier protein | cytosol | 2.3.1.15 | Tepidimicrobiaceae_MAG_05__testmultiplegenomes.RAST.CDS.652 or Tepidimicrobiaceae_MAG_05__testmultiplegenomes.RAST.CDS.1497 | -
Glycerol-3-Phosphate Dehydrogenase (NAD) | Glycerol 3-phosphate + NAD+ <-> Dihydroxyacetone phosphate + H+ + NADH | cytosol | 1.1.1.8, 1.1.1.94 | Tepidimicrobiaceae_MAG_05__testmultiplegenomes.RAST.CDS.2093 | -
glycerol-3-phosphate dehydrogenase (NADP) | Glycerol 3-phosphate + NADP+ -> Dihydroxyacetone phosphate + H+ + NADPH | cytosol | 1.1.1.94 | Tepidimicrobiaceae_MAG_05__testmultiplegenomes.RAST.CDS.2093 | -
anteisoheptadecanoyl-Diacylglycerol kinase | 1,2-Dianteisoheptadecanoyl-sn-glycerol + ATP -> ADP + H+ + 1,2-dianteisoheptadecanoyl-sn-glycerol 3-phosphate (14-methyl-hexadecanoyl, anteiso-C17) | cytosol | - | Tepidimicrobiaceae_MAG_05__testmultiplegenomes.RAST.CDS.401 | -
anteisoheptadecanoyl-phosphatidate cytidylyltransferase | CTP + H+ + 1,2-dianteisoheptadecanoyl-sn-glycerol 3-phosphate (14-methyl-hexadecanoyl, anteiso-C17) -> CDP-1,2-dianteisoheptadecanoylglycerol (14-methyl-hexadecanoyl, anteiso-C17) + Diphosphate | cytosol | - | Tepidimicrobiaceae_MAG_05__testmultiplegenomes.RAST.CDS.490 | -
anteisoheptadecanoyl-CDPdiacylglycerolsn-glycerol-3-phosphate 3-phosphatidyltransferase | CDP-1,2-dianteisoheptadecanoylglycerol (14-methyl-hexadecanoyl, anteiso-C17) + Glycerol 3-phosphate -> CMP + H+ + Phosphatidylglycerophosphate (14-methyl-hexadecanoyl, anteiso-C17) | cytosol | - | Tepidimicrobiaceae_MAG_05__testmultiplegenomes.RAST.CDS.251 or Tepidimicrobiaceae_MAG_05__testmultiplegenomes.RAST.CDS.2054 | -
anteisopentadecanoyl-Diacylglycerol kinase | 1,2-Dianteisopentadecanoyl-sn-glycerol + ATP -> ADP + H+ + 1,2-dianteisopentadecanoyl-sn-glycerol 3-phosphate (12-methyl-tetradecanoyl, anteiso-C15) | cytosol | - | Tepidimicrobiaceae_MAG_05__testmultiplegenomes.RAST.CDS.401 | -
anteisopentadecanoyl-phosphatidate cytidylyltransferase | CTP + H+ + 1,2-dianteisopentadecanoyl-sn-glycerol 3-phosphate (12-methyl-tetradecanoyl, anteiso-C15) -> CDP-1,2-dianteisopentadecanoylglycerol (12-methyl-tetradecanoyl, anteiso-C15) + Diphosphate | cytosol | - | Tepidimicrobiaceae_MAG_05__testmultiplegenomes.RAST.CDS.490 | -
anteisopentadecanoyl-CDPdiacylglycerolsn-glycerol-3-phosphate 3-phosphatidyltransferase | CDP-1,2-dianteisopentadecanoylglycerol (12-methyl-tetradecanoyl, anteiso-C15) + Glycerol 3-phosphate -> CMP + H+ + Phosphatidylglycerophosphate (12-methyl-tetradecanoyl, anteiso-C15) | cytosol | - | Tepidimicrobiaceae_MAG_05__testmultiplegenomes.RAST.CDS.2054 or Tepidimicrobiaceae_MAG_05__testmultiplegenomes.RAST.CDS.251 | -
isoheptadecanoyl-Diacylglycerol kinase | 1,2-Diisoheptadecanoyl-sn-glycerol + ATP -> ADP + H+ + 1,2-diisoheptadecanoyl-sn-glycerol 3-phosphate (15-methyl-hexadecanoyl, iso-C17) | cytosol | - | Tepidimicrobiaceae_MAG_05__testmultiplegenomes.RAST.CDS.401 | -
isoheptadecanoyl-phosphatidate cytidylyltransferase | CTP + H+ + 1,2-diisoheptadecanoyl-sn-glycerol 3-phosphate (15-methyl-hexadecanoyl, iso-C17) -> CDP-1,2-diisoheptadecanoylglycerol (15-methyl-hexadecanoyl, iso-C17) + Diphosphate | cytosol | - | Tepidimicrobiaceae_MAG_05__testmultiplegenomes.RAST.CDS.490 | -
isoheptadecanoyl-CDPdiacylglycerolsn-glycerol-3-phosphate 3-phosphatidyltransferase | CDP-1,2-diisoheptadecanoylglycerol (15-methyl-hexadecanoyl, iso-C17) + Glycerol 3-phosphate -> CMP + H+ + Phosphatidylglycerophosphate (15-methyl-hexadecanoyl, iso-C17) | cytosol | - | Tepidimicrobiaceae_MAG_05__testmultiplegenomes.RAST.CDS.2054 or Tepidimicrobiaceae_MAG_05__testmultiplegenomes.RAST.CDS.251 | -
isohexadecanoyl-Diacylglycerol kinase | 1,2-Diisohexadecanoyl-sn-glycerol + ATP -> ADP + H+ + 1,2-diisohexadecanoyl-sn-glycerol 3-phosphate (14-methyl-pentadecanoyl, iso-C16) | cytosol | - | Tepidimicrobiaceae_MAG_05__testmultiplegenomes.RAST.CDS.401 | -
isohexadecanoyl-phosphatidate cytidylyltransferase | CTP + H+ + 1,2-diisohexadecanoyl-sn-glycerol 3-phosphate (14-methyl-pentadecanoyl, iso-C16) -> CDP-1,2-diisohexadecanoylglycerol (14-methyl-pentadecanoyl, iso-C16) + Diphosphate | cytosol | - | Tepidimicrobiaceae_MAG_05__testmultiplegenomes.RAST.CDS.490 | -
isohexadecanoyl-CDPdiacylglycerolsn-glycerol-3-phosphate 3-phosphatidyltransferase | CDP-1,2-diisohexadecanoylglycerol (14-methyl-pentadecanoyl, iso-C16) + Glycerol 3-phosphate -> CMP + H+ + Phosphatidylglycerophosphate (14-methylpentadecanoyl, iso-C16) | cytosol | - | Tepidimicrobiaceae_MAG_05__testmultiplegenomes.RAST.CDS.2054 or Tepidimicrobiaceae_MAG_05__testmultiplegenomes.RAST.CDS.251 | -
isopentadecanoyl-Diacylglycerol kinase | 1,2-Diisopentadecanoyl-sn-glycerol + ATP -> ADP + H+ + 1,2-diisopentadecanoyl-sn-glycerol 3-phosphate (13-methyl-tetradecanoyl, iso-C15) | cytosol | - | Tepidimicrobiaceae_MAG_05__testmultiplegenomes.RAST.CDS.401 | -
isopentadecanoyl-phosphatidate cytidylyltransferase | CTP + H+ + 1,2-diisopentadecanoyl-sn-glycerol 3-phosphate (13-methyl-tetradecanoyl, iso-C15) -> CDP-1,2-diisopentadecanoylglycerol (13-methyl-tetradecanoyl, iso-C15) + Diphosphate | cytosol | - | Tepidimicrobiaceae_MAG_05__testmultiplegenomes.RAST.CDS.490 | -
isopentadecanoyl-CDPdiacylglycerolsn-glycerol-3-phosphate 3-phosphatidyltransferase | CDP-1,2-diisopentadecanoylglycerol (13-methyl-tetradecanoyl, iso-C15) + Glycerol 3-phosphate -> CMP + H+ + Phosphatidylglycerophosphate (13-methyltetradecanoyl, iso-C15) | cytosol | - | Tepidimicrobiaceae_MAG_05__testmultiplegenomes.RAST.CDS.251 or Tepidimicrobiaceae_MAG_05__testmultiplegenomes.RAST.CDS.2054 | -
isotetradecanoyl-Diacylglycerol kinase | 1,2-Diisotetradecanoyl-sn-glycerol + ATP -> ADP + H+ + 1,2-diisotetradecanoyl-sn-glycerol 3-phosphate (12-methyl-tridecanoyl, iso-C14) | cytosol | - | Tepidimicrobiaceae_MAG_05__testmultiplegenomes.RAST.CDS.401 | -
isotetradecanoyl-phosphatidate cytidylyltransferase | CTP + H+ + 1,2-diisotetradecanoyl-sn-glycerol 3-phosphate (12-methyl-tridecanoyl, iso-C14) -> CDP-1,2-diisotetradecanoylglycerol (12-methyl-tridecanoyl, iso-C14) + Diphosphate | cytosol | - | Tepidimicrobiaceae_MAG_05__testmultiplegenomes.RAST.CDS.490 | -
isotetradecanoyl-CDPdiacylglycerolsn-glycerol-3-phosphate 3-phosphatidyltransferase | CDP-1,2-diisotetradecanoylglycerol (12-methyl-tridecanoyl, iso-C14) + Glycerol 3-phosphate -> CMP + H+ + Phosphatidylglycerophosphate (12-methyltridecanoyl, iso-C14) | cytosol | - | Tepidimicrobiaceae_MAG_05__testmultiplegenomes.RAST.CDS.251 or Tepidimicrobiaceae_MAG_05__testmultiplegenomes.RAST.CDS.2054 | -
Malonyl-ACP synthase | Acetoacetyl-ACP + CO2 + CoA -> Acetyl-CoA + H+ + Malonyl-[acyl-carrier protein] | cytosol | - | Tepidimicrobiaceae_MAG_05__testmultiplegenomes.RAST.CDS.648 | -

Genes: Tepidimicrobiaceae_MAG_05__testmultiplegenomes.RAST.CDS.278, Tepidimicrobiaceae_MAG_05__testmultiplegenomes.RAST.CDS.401, Tepidimicrobiaceae_MAG_05__testmultiplegenomes.RAST.CDS.490, Tepidimicrobiaceae_MAG_05__testmultiplegenomes.RAST.CDS.1497, Tepidimicrobiaceae_MAG_05__testmultiplegenomes.RAST.CDS.652, Tepidimicrobiaceae_MAG_05__testmultiplegenomes.RAST.CDS.2093, Tepidimicrobiaceae_MAG_05__testmultiplegenomes.RAST.CDS.648, Tepidimicrobiaceae_MAG_05__testmultiplegenomes.RAST.CDS.251, Tepidimicrobiaceae_MAG_05__testmultiplegenomes.RAST.CDS.2054, Tepidimicrobiaceae_MAG_05__testmultiplegenomes.RAST.CDS.650

Subsystem: Glycerophospholipid metabolism